Vitamins and Cofactor Biosynthesis in Bacteroides sp. D2
Subsystem of Bacteroides sp. D2 (cgj-tang/MAMBO_MCMC_run), a genome-scale metabolic model of Bacteroides sp. D2. It holds 8 reactions and 7 genes.
The model file names no subsystems; reactions are grouped by the subsystem or pathway that their identifiers have in BiGG, VMH, KEGG or MetaCyc, so a group may be only a fragment of its pathway.

- adenosyl-cobyric acid + 1-Aminopropan-2-ol + ATP -> Adenosyl cobinamide + ADP + H+ + phosphate in the cytosol. adenosylcobinamide-phosphate synthase (EC 6.3.1.10), encoded by 0000000.0.peg.3835.
- adenosyl-cobyric acid + D-1-Aminopropan-2-ol O-phosphate + ATP -> Adenosyl cobinamide phosphate + ADP + H+ + phosphate in the cytosol. adenosylcobinamide-phosphate synthase (EC 6.3.1.10), encoded by 0000000.0.peg.3835.
- S-Adenosyl-L-methionine + cobalt-precorrin 4 -> S-Adenosyl-L-homocysteine + cobalt-precorrin 5 + H+ in the cytosol. precorrin-4 C11-methyltransferase (EC 2.1.1.133), encoded by 0000000.0.peg.3846.
- S-Adenosyl-L-methionine + cobalt-precorrin 5 + H2O -> acetaldehyde + S-Adenosyl-L-homocysteine + cobalt-precorrin 6 + H+ in the cytosol. precorrin-5 C1-methyltransferase (EC 2.1.1.-), encoded by 0000000.0.peg.3847.
- 2 S-Adenosyl-L-methionine + cobalt-dihydro-precorrin 6 -> 2 S-Adenosyl-L-homocysteine + CO2 + cobalt-precorrin 8 + H+ in the cytosol. precorrin-6Y C5,15-methyltransferase (decarboxylating) (EC 2.1.1.132), encoded by 0000000.0.peg.3840.
- cobalt-precorrin 8 <-> Cobyrinate in the cytosol. precorrin-8X methylmutase (EC 5.4.1.2), encoded by 0000000.0.peg.3841.
- 2 ATP + Cobyrinate + 2 L-glutamine + H2O -> 2 ADP + Cob(II)yrinate a,c diamide + 2 L-glutamate(1-) + H+ + Diphosphate in the cytosol. Cob(II)yrinate a,c-diamide synthase (glutamine-hydrolysing) (EC 6.3.1.-), encoded by 0000000.0.peg.3839.
- 2 Cob(II)yrinate a,c diamide + NADH -> 2 Cob(I)yrinate a,c diamide + H+ + NAD+ in the cytosol. cob(II)yrinic acid a,c-diamide reductase (EC 1.16.8.1), encoded by 556259.3.peg.3839.